TRUNC_070 (petemeng/metagenomics-best-practices): L-cysteine biosynthesis III (from L-homocysteine)
Organism: an organism or community that the file does not name
6 reactions and 2 genes.

1. L-cystathionine cysteine-lyase (deaminating; 2-oxobutanoate-forming) (rxn00742_c0), EC 4.4.1.1, 4.4.1.28
   H2O + Cystathionine => NH3 + 2-Oxobutyrate + L-Cysteine  (cytosol)
   Genes: TRUNC_070__k141_12914_21 or TRUNC_070__k141_21507_10

2. L-Cysteine hydrogen-sulfide-lyase (deaminating; pyruvate-forming) (rxn00566_c0), EC 4.4.1.1, 4.4.1.28
   H2O + L-Cysteine => Pyruvate + H+ + NH3 + H2S  (cytosol)
   Genes: TRUNC_070__k141_12914_21 or TRUNC_070__k141_21507_10

3. L-Cystine L-Cysteine-lyase (deaminating) (rxn01735_c0), EC 4.4.1.1, 4.4.1.28
   H2O + L-Cystine <=> Pyruvate + NH3 + Thiocysteine  (cytosol)
   Genes: TRUNC_070__k141_12914_21 or TRUNC_070__k141_21507_10

4. Selenomethionine methanethiol-lyase (deaminating) (rxn03263_c0), EC 4.4.1.1, 4.4.1.28
   H2O + Selenomethionine <=> NH3 + 2-Oxobutyrate + Methaneselenol  (cytosol)
   Genes: TRUNC_070__k141_12914_21 or TRUNC_070__k141_21507_10

5. Selenocystathionine Lysteine-lyase (deaminating) (rxn03374_c0), EC 4.4.1.1, 4.4.1.28
   H2O + Selenocystathionine <=> NH3 + 2-Oxobutyrate + Selenocysteine  (cytosol)
   Genes: TRUNC_070__k141_12914_21 or TRUNC_070__k141_21507_10

6. 2-Aminobut-2-enoate aminohydrolase (spontaneous) (rxn14167_c0), EC 4.4.1.1, 4.4.1.28
   H2O + 2-Aminobut-2-enoate => NH3 + 2-Oxobutyrate  (cytosol)
   Genes: TRUNC_070__k141_12914_21 or TRUNC_070__k141_21507_10

Genes: TRUNC_070__k141_12914_21, TRUNC_070__k141_21507_10